Organism: Rattus norvegicus
Category: Metabolic

Description
A triglyceride (TG, triacylglycerol, TAG, or triacylglyceride) is an ester derived from glycerol and three fatty acids. Triglycerides are the main constituents of body fat in humans and other animals, as well as vegetable fat. They are also present in the blood to enable the bidirectional transference of adipose fat and blood glucose from the liver, and are a major component of human skin oils (Wikipedia). De novo biosynthesis of triglycerides is also known as the phosphatidic acid pathway, and it is mainly associated with the liver and adipose tissue. All membrane-localized enzymes are coloured dark green in the image. First, dihydroxyacetone phosphate (or glycerone phosphate) from glycolysis is used by the cytosolic enzyme glycerol-3-phosphate dehydrogenase [NAD(+)] to synthesize sn-glycerol 3-phosphate. Second, the mitochondrial outer membrane enzyme glycerol-3-phosphate acyltransferase esterifies an acyl-group to the sn-1 position of sn-glycerol 3-phosphate to form 1-acyl-sn-glycerol 3-phosphate (lysophosphatidic acid or LPA). The next three steps are localized to the endoplasmic reticulum membrane. The enzyme 1-acyl-sn-glycerol-3-phosphate acyltransferase converts LPA into phosphatidic acid (1,2-diacyl-sn-glycerol 3-phosphate) by esterifying an acyl-group to the sn-2 position of the glycerol backbone. Next, magnesium-dependent phosphatidate phosphatase catalyzes the conversion of phosphatidic acid into diacylglycerol. Last, the enzyme diacylglycerol O-acyltransferase synthesizes triacylglycerol from diacylglycerol and a fatty acyl-CoA.

Steps
1. NADH + Dihydroxyacetone phosphate + Hydrogen Ion => NAD + Glycerol 3-phosphate; enzyme: Glycerol-3-phosphate dehydrogenase [NAD(+)], cytoplasmic (Gpd1l)
2. Palmityl-CoA + Glycerol 3-phosphate => Coenzyme A + LPA(16:0/0:0); enzyme: Glycerol-3-phosphate acyltransferase 2, mitochondrial (Gpat2)
3. Transport: LPA(16:0/0:0) [Mitochondrial Outer Membrane] => LPA(16:0/0:0) [Endoplasmic Reticulum Membrane]
4. Dihomo-gamma-Linolenoyl-CoA + LPA(16:0/0:0) => Coenzyme A + PA(16:0/20:3(8Z,11Z,14Z)); enzyme: 1-acylglycerol-3-phosphate O-acyltransferase 1
5. Water + PA(16:0/20:3(8Z,11Z,14Z)) => DG(16:0/20:3(8Z,11Z,14Z)/0:0) + Phosphate; enzyme: Lipin 2
6. DG(16:0/20:3(8Z,11Z,14Z)/0:0) + Docosadienoyl-CoA => Coenzyme A + TG(16:0/20:3(8Z,11Z,14Z)/22:2(13Z,16Z)); enzyme: Diacylglycerol O-acyltransferase (Dgat1)

Linked pathways
Glycolysis via Dihydroxyacetone phosphate

Proteins
Glycerol-3-phosphate dehydrogenase [NAD(+)] (Gpd1l, D3ZAP9); Glycerol-3-phosphate acyltransferase 2, mitochondrial (Gpat2, D3ZI76); 1-acylglycerol-3-phosphate O-acyltransferase 1; Lipin 2; Diacylglycerol O-acyltransferase 1 (Dgat1, Q9ERM3)

Metabolites
Coenzyme A; DG(16:0/20:3(8Z,11Z,14Z)/0:0); Dihomo-gamma-Linolenoyl-CoA; Dihydroxyacetone phosphate; Docosadienoyl-CoA; Glycerol 3-phosphate; Hydrogen Ion; LPA(16:0/0:0); NAD; NADH; PA(16:0/20:3(8Z,11Z,14Z)); Palmityl-CoA; Phosphate; TG(16:0/20:3(8Z,11Z,14Z)/22:2(13Z,16Z)); Water

Pathway: De Novo Triacylglycerol Biosynthesis TG(16:0/20:3(8Z,11Z,14Z)/22:2(13Z,16Z)) (SMP0089400, PW090420)